. (ModelSEED/MicrobiomeNotebooks): genome-scale metabolic model of Collinsella aerofaciens ATCC 25986
File Collinsella-aerofaciens-ATCC-25986-MAF-2 in the GitHub repository ModelSEED/MicrobiomeNotebooks.

The model has 917 reactions, 921 metabolites and 585 genes. Metabolites by compartment: cytosol 845, extracellular 76.
The model file names no subsystems; reactions are grouped by the subsystem or pathway that their identifiers have in BiGG, VMH, KEGG or MetaCyc, so a group may be only a fragment of its pathway.

Subsystems (reactions, genes):
- Reactions with no subsystem: 195, 177
- Exchange and demand reactions: 79, 0
- Transport: 77, 92
- Purine metabolism: 61, 33
- Pyrimidine metabolism: 37, 27
- Fatty acid biosynthesis: 33, 11
- Porphyrin and chlorophyll metabolism: 28, 18
- Galactose metabolism: 20, 28
- Arginine and proline metabolism: 19, 16
- Cysteine and methionine metabolism: 16, 18
- Lysine biosynthesis: 16, 9
- Methane metabolism: 15, 3
- Alanine, aspartate and glutamate metabolism: 15, 25
- Glycolysis / Gluconeogenesis: 14, 18
- Glycine, serine and threonine metabolism: 14, 14
- Nicotinate and nicotinamide metabolism: 13, 9
- Phenylalanine, tyrosine and tryptophan biosynthesis: 13, 12
- Folate biosynthesis: 12, 7
- Pantothenate and CoA biosynthesis: 12, 8
- Terpenoid backbone biosynthesis: 12, 6
- Pentose phosphate pathway: 12, 15
- Histidine metabolism: 11, 11
- Amino sugar and nucleotide sugar metabolism: 11, 13
- One carbon pool by folate: 10, 7
- Pentose and glucuronate interconversions: 8, 6
- Thiamine metabolism: 8, 7
- Vitamin B6 metabolism: 8, 7
- Peptidoglycan biosynthesis: 7, 5
- Starch and sucrose metabolism: 7, 8
- Riboflavin metabolism: 6, 2
- molybdenum cofactor biosynthesis: 6, 5
- biotin biosynthesis I: 6, 5
- methanofuran biosynthesis: 6, 0
- archaetidylserine and archaetidylethanolamine biosynthesis: 6, 0
- Streptomycin biosynthesis: 5, 4
- Glycerophospholipid metabolism: 5, 1
- Pyruvate metabolism: 5, 7
- Glycerolipid metabolism: 4, 8
- Taurine and hypotaurine metabolism: 4, 3
- Fructose and mannose metabolism: 4, 10
- Propanoate metabolism: 4, 5
- Citrate cycle (TCA cycle): 4, 2
- beta-Alanine metabolism: 4, 1
- Valine, leucine and isoleucine degradation: 3, 1
- D-Glutamine and D-glutamate metabolism: 3, 3
- Valine, leucine and isoleucine biosynthesis: 3, 1
- Glyoxylate and dicarboxylate metabolism: 3, 5
- Phenylalanine metabolism: 2, 10
- Carbon fixation in photosynthetic organisms: 2, 5
- Biotin metabolism: 2, 1
- D-Alanine metabolism: 2, 3
- coenzyme M biosynthesis I: 2, 0
- archaetidylinositol biosynthesis: 2, 0
- methylglyoxal degradation VI: 1, 1
- S-adenosyl-L-methionine cycle I: 1, 1
- (aminomethyl)phosphonate degradation: 1, 1
- 2-deoxy-D-glucose 6-phosphate degradation: 1, 2
- L-lysine biosynthesis I: 1, 1
- glycerol degradation I: 1, 1
- superpathway of chorismate metabolism: 1, 1
- Butirosin and neomycin biosynthesis: 1, 1
- Ubiquinone and other terpenoid-quinone biosynthesis: 1, 8
- fructoselysine and psicoselysine degradation: 1, 1
- rubber biosynthesis: 1, 1
- glycerol degradation V: 1, 1
- Glutathione metabolism: 1, 4
- ophiobolin F biosynthesis: 1, 1
- Sulfur metabolism: 1, 1
- enterobacterial common antigen biosynthesis: 1, 1
- Selenocompound metabolism: 1, 1
- Benzoate degradation: 1, 2
- L-methionine salvage from L-homocysteine: 1, 1
- superpathway of histidine, purine, and pyrimidine biosynthesis: 1, 1
- Lipopolysaccharide biosynthesis: 1, 2
- 9-decynoate biosynthesis: 1, 2
- sedoheptulose bisphosphate bypass: 1, 1
- lactate biosynthesis (archaea): 1, 1
- thiamine diphosphate biosynthesis I (E. coli): 1, 1
- methylerythritol phosphate pathway I: 1, 1
- Entner-Doudoroff pathway III (semi-phosphorylative): 1, 1
- thioredoxin pathway: 1, 1
- thiazole biosynthesis I (facultative anaerobic bacteria): 1, 1
- glycogen degradation I: 1, 2
- thiazole component of thiamine diphosphate biosynthesis I: 1, 3
- tetrahydromethanopterin biosynthesis: 1, 1
- Nitrogen metabolism: 1, 0
- Lysine degradation: 1, 0
- Tryptophan metabolism: 1, 0
- aminopropanol phosphate biosynthesis II: 1, 0
- L-lysine degradation VII: 1, 0
- Inositol phosphate metabolism: 1, 0
- NAD de novo biosynthesis IV (anaerobic): 1, 0
- Tyrosine metabolism: 1, 0
- 1D-myo-inositol hexakisphosphate biosynthesis III (Spirodela polyrrhiza): 1, 0

Biomass reaction GramNegativeBiomass: 0.0332 DNA + 0.6256 Protein + 0.2202 mRNA + 0.00548423 CoM + 0.00548423 5-O-({[(2S)-1-{[(1S)-1-carboxylato-4-{[(1S)-1-carboxylato-4-{[(1S)-1,3-dicarboxylatopropyl]amino}-4-oxobutyl]amino}-4-oxobutyl]amino}-1-oxopropan-2-yl]oxy}phosphinato)-1-deoxy-1-(8-hydroxy-2,4-dioxo-2H-pyrimido[4,5-b]quinolin-3-id-10(4H)-yl)-D-ribitol + 0.00548423 Calomide + 0.00548423 HTP + 0.00548423 Tetrahydrofolate + 0.00548423 Acetyl-CoA + 0.00548423 CoA + 0.00548423 NAD + 0.00548423 NADH + 0.00548423 NADP + 0.00548423 NADPH + 0.00548423 Succinyl-CoA + 0.00548423 methanofuran b + 0.00548423 Putrescine + 0.00548423 Spermidine + 0.00548423 ACP + 0.0106068 2,3-bis-O-geranylgeranyl-sn-glycero-1-phosphoethanolamine + 0.0106068 (2S)-2,3-bis{[(3R,7R,11R)-3,7,11,15-tetramethylhexadecyl]oxy}propyl (1S,2R,3S,4S,5R,6R)-2,3,4,6-tetrahydroxy-5-(phosphonatooxy)cyclohexyl phosphate + 0.0106068 2,3-O-diphytanyl-sn-glycero-1-phospho-myo-inositol + 0.0106068 2,3-O-phytanyl-sn-glycero-1-phosphoethanolamine + 0.0106068 (2S,8S,12E,16E,20E)-2-azaniumyl-13,17,21,25-tetramethyl-5-oxido-8-{[(2E,6E,10E)-3,7,11,15-tetramethylhexadeca-2,6,10,14-tetraen-1-yl]oxy}-4,6,10-trioxa-5-phosphahexacosa-12,16,20,24-tetraen-1-oate 5-oxide + 0.0106068 (2S,8S,13R,17R,21R)-2-azaniumyl-13,17,21,25-tetramethyl-5-oxido-8-{[(3R,7R,11R)-3,7,11,15-tetramethylhexadecyl]oxy}-4,6,10-trioxa-5-phosphahexacosan-1-oate 5-oxide + 0.00432681 UDP-glucose + 0.00432681 UDP-galactose + 0.00432681 UDP-N-acetyl-D-galactosamine + 0.00432681 UDPglucuronate + 40 ATP + 40 H2O => 0.00548423 Dimethylbenzimidazole + 0.00548423 Cobinamide + 39.9945 ADP + 0.00548423 apo-ACP + 39.9945 Phosphate + 40 H+ + Biomass